Biosynthesis of unsaturated fatty acids - Burkholderia ambifaria MC40-6
KEGG pathway bac01040
Organism: Burkholderia ambifaria MC40-6 (Prokaryotes > Bacteria > Betaproteobacteria > Burkholderia)
Projected from a reference pathway through KEGG orthologs, so not all of it need apply to this organism.
Class: Metabolism > Lipid metabolism

Reactions
* Palmitoyl-CoA => Hexadecanoic acid. Palmitoyl-CoA + H2O <=> CoA + Hexadecanoic acid (R01274, EC 3.1.2.2, 3.1.2.-). Catalysed by acyl-CoA thioesterase I: BamMC406_1837; acyl-CoA thioesterase: BamMC406_2633.
* Stearoyl-CoA => Oleoyl-CoA. Stearoyl-CoA + 2 Ferrocytochrome b5 + Oxygen + 2 H+ <=> Oleoyl-CoA + 2 Ferricytochrome b5 + 2 H2O (R02222, EC 1.14.19.1). Catalysed by stearoyl-CoA desaturase (Delta-9 desaturase): BamMC406_2425, BamMC406_3890.
* Palmitoyl-CoA => Palmitoleoyl-CoA. Palmitoyl-CoA + 2 Ferrocytochrome b5 + Oxygen + 2 H+ <=> Palmitoleoyl-CoA + 2 Ferricytochrome b5 + 2 H2O (R12173, EC 1.14.19.1). Catalysed by stearoyl-CoA desaturase (Delta-9 desaturase): BamMC406_2425, BamMC406_3890.
